KERATAN SULFATE METABOLISM in an organism or community that the file does not name
Subsystem of Reduced_model_CF_WT_P6_Bio142 (LewisLabUCSD/iCHO3K), a genome-scale metabolic model of an organism or community that the file does not name. It holds 75 reactions and 12 genes.

reaction | equation | compartment | EC | gene rule | PMID
alpha-fucosidase, lysosomal | h2o + keratan sulfate i -> l-fucose + keratan sulfate i, degradation product 1 | lysosome | - | Fuca1 | -
glycosylasparaginase, lysosomal | h2o + keratan sulfate i, degradation product 1 -> protein-linked asparagine residue (n-glycosylation site) + keratan sulfate i, degradation product 2 | lysosome | - | Aga | -
endo-beta-N-acetylglucosaminidase, lysosomal | h2o + keratan sulfate i, degradation product 2 -> n-acetyl-d-glucosamine + keratan sulfate i, degradation product 3 | lysosome | - | - | -
sialidase, lysosomal | h2o + keratan sulfate i, degradation product 3 -> n-acetylneuraminate + keratan sulfate i, degradation product 4 | lysosome | - | Ctsa and Glb1 and Galns and Neu1 | -
galactose-6-sulfate sulfatase, lysosomal | h2o + keratan sulfate i, degradation product 4 -> H+ + sulfate + keratan sulfate i, degradation product 5 | lysosome | - | Ctsa and Glb1 and Galns and Neu1 | -
beta-galactosidase, lysosomal | 2 h2o + keratan sulfate i, degradation product 5 -> 2 d-galactose + keratan sulfate i, degradation product 6 | lysosome | - | (Ctsa and Glb1 and Galns and Neu1) or (Ctsa and Glb1) | -
Beta-N-Acetylhexosaminidase A, Lysosomal | 3 h2o + keratan sulfate i, degradation product 6 -> 2 n-acetyl-d-glucosamine + H+ + sulfate + keratan sulfate i, degradation product 8 | lysosome | - | Hexa or (Hexa and LOC100756663 and LOC100756951 and LOC100766960) | -
beta-galactosidase, lysosomal | h2o + keratan sulfate i, degradation product 8 -> d-galactose + keratan sulfate i, degradation product 9 | lysosome | - | (Ctsa and Glb1 and Galns and Neu1) or (Ctsa and Glb1) | -
Beta-N-Acetylhexosaminidase A, Lysosomal | 2 h2o + keratan sulfate i, degradation product 9 -> n-acetyl-d-glucosamine + H+ + keratan sulfate i, degradation product 11 + sulfate | lysosome | - | Hexa or (Hexa and LOC100756663 and LOC100756951 and LOC100766960) | -
beta-galactosidase, lysosomal | h2o + keratan sulfate i, degradation product 11 -> d-galactose + keratan sulfate i, degradation product 12 | lysosome | - | (Ctsa and Glb1 and Galns and Neu1) or (Ctsa and Glb1) | -
Beta-N-Acetylhexosaminidase A, Lysosomal | 2 h2o + keratan sulfate i, degradation product 12 -> n-acetyl-d-glucosamine + H+ + sulfate + keratan sulfate i, degradation product 14 | lysosome | - | Hexa or (Hexa and LOC100756663 and LOC100756951 and LOC100766960) | -
beta-galactosidase, lysosomal | h2o + keratan sulfate i, degradation product 14 -> d-galactose + keratan sulfate i, degradation product 15 | lysosome | - | (Ctsa and Glb1 and Galns and Neu1) or (Ctsa and Glb1) | -
Beta-N-Acetylhexosaminidase A, Lysosomal | 2 h2o + keratan sulfate i, degradation product 15 -> n-acetyl-d-glucosamine + H+ + sulfate + keratan sulfate i, degradation product 17 | lysosome | - | Hexa or (Hexa and LOC100756663 and LOC100756951 and LOC100766960) | -
beta-galactosidase, lysosomal | h2o + keratan sulfate i, degradation product 17 -> d-galactose + keratan sulfate i, degradation product 18 | lysosome | - | (Ctsa and Glb1 and Galns and Neu1) or (Ctsa and Glb1) | -
Beta-N-Acetylhexosaminidase A, Lysosomal | 2 h2o + keratan sulfate i, degradation product 18 -> n-acetyl-d-glucosamine + H+ + sulfate + keratan sulfate i, degradation product 20 | lysosome | - | Hexa or (Hexa and LOC100756663 and LOC100756951 and LOC100766960) | -
beta-galactosidase, lysosomal | h2o + keratan sulfate i, degradation product 20 -> d-galactose + keratan sulfate i, degradation product 21 | lysosome | - | (Ctsa and Glb1 and Galns and Neu1) or (Ctsa and Glb1) | -
Beta-N-Acetylhexosaminidase A, Lysosomal | 2 h2o + keratan sulfate i, degradation product 21 -> n-acetyl-d-glucosamine + H+ + sulfate + keratan sulfate i, degradation product 23 | lysosome | - | Hexa or (Hexa and LOC100756663 and LOC100756951 and LOC100766960) | -
beta-galactosidase, lysosomal | h2o + keratan sulfate i, degradation product 23 -> d-galactose + keratan sulfate i, degradation product 24 | lysosome | - | (Ctsa and Glb1 and Galns and Neu1) or (Ctsa and Glb1) | -
Beta-N-Acetylhexosaminidase A, Lysosomal | 2 h2o + keratan sulfate i, degradation product 24 -> n-acetyl-d-glucosamine + H+ + sulfate + keratan sulfate i, degradation product 26 | lysosome | - | Hexa or (Hexa and LOC100756663 and LOC100756951 and LOC100766960) | -
beta-galactosidase, lysosomal | h2o + keratan sulfate i, degradation product 26 -> d-galactose + keratan sulfate i, degradation product 27 | lysosome | - | (Ctsa and Glb1 and Galns and Neu1) or (Ctsa and Glb1) | -
Beta-N-Acetylhexosaminidase A, Lysosomal | 2 h2o + keratan sulfate i, degradation product 27 -> n-acetyl-d-glucosamine + H+ + sulfate + keratan sulfate i, degradation product 29 | lysosome | - | Hexa or (Hexa and LOC100756663 and LOC100756951 and LOC100766960) | -
beta-galactosidase, lysosomal | h2o + keratan sulfate i, degradation product 29 -> d-galactose + keratan sulfate i, degradation product 30 | lysosome | - | (Ctsa and Glb1 and Galns and Neu1) or (Ctsa and Glb1) | -
Beta-N-Acetylhexosaminidase A, Lysosomal | 2 h2o + keratan sulfate i, degradation product 30 -> n-acetyl-d-glucosamine + H+ + sulfate + keratan sulfate i, degradation product 32 | lysosome | - | Hexa or (Hexa and LOC100756663 and LOC100756951 and LOC100766960) | -
beta-galactosidase, lysosomal | h2o + keratan sulfate i, degradation product 32 -> d-galactose + keratan sulfate i, degradation product 33 | lysosome | - | (Ctsa and Glb1 and Galns and Neu1) or (Ctsa and Glb1) | -
Beta-N-Acetylhexosaminidase A, Lysosomal | 2 h2o + keratan sulfate i, degradation product 33 -> n-acetyl-d-glucosamine + H+ + sulfate + keratan sulfate i, degradation product 35 | lysosome | - | Hexa or (Hexa and LOC100756663 and LOC100756951 and LOC100766960) | -
beta-galactosidase, lysosomal | h2o + keratan sulfate i, degradation product 35 -> d-galactose + keratan sulfate i, degradation product 36 | lysosome | - | (Ctsa and Glb1 and Galns and Neu1) or (Ctsa and Glb1) | -
Beta-N-Acetylhexosaminidase A, Lysosomal | 2 h2o + keratan sulfate i, degradation product 36 -> n-acetyl-d-glucosamine + H+ + sulfate + keratan sulfate i, degradation product 38 | lysosome | - | Hexa or (Hexa and LOC100756663 and LOC100756951 and LOC100766960) | -
beta-galactosidase, lysosomal | h2o + keratan sulfate i, degradation product 38 -> d-galactose + keratan sulfate i, degradation product 39 | lysosome | - | (Ctsa and Glb1 and Galns and Neu1) or (Ctsa and Glb1) | -
beta-N-acetylhexosaminidase, lysosomal | h2o + keratan sulfate i, degradation product 39 -> n-acetyl-d-glucosamine + keratan sulfate i, degradation product 40 | lysosome | - | (Hexa and (LOC100756663 or LOC100756951 or LOC100766960)) or Hexa or LOC100756663 or LOC100756951 or LOC100766960 | -
beta-galactosidase, lysosomal | h2o + keratan sulfate i, degradation product 40 -> d-galactose + keratan sulfate i, degradation product 41 | lysosome | - | (Ctsa and Glb1 and Galns and Neu1) or (Ctsa and Glb1) | -
beta-N-acetylhexosaminidase, lysosomal | h2o + keratan sulfate i, degradation product 41 -> n-acetyl-d-glucosamine + (alpha-d-mannosyl)2-beta-d-mannosyl-n-acetylglucosamine | lysosome | - | (Hexa and (LOC100756663 or LOC100756951 or LOC100766960)) or Hexa or LOC100756663 or LOC100756951 or LOC100766960 | -
galactose-6-sulfate sulfatase, lysosomal | h2o + keratan sulfate ii (core 2-linked), degradation product 1 <-> H+ + sulfate + keratan sulfate ii (core 2-linked), degradation product 2 | lysosome | - | Ctsa and Glb1 and Galns and Neu1 | -
beta-galactosidase, lysosomal | 2 h2o + keratan sulfate ii (core 2-linked), degradation product 2 -> 2 d-galactose + keratan sulfate ii (core 2-linked), degradation product 3 | lysosome | - | (Ctsa and Glb1 and Galns and Neu1) or (Ctsa and Glb1) | -
Beta-N-Acetylhexosaminidase A, Lysosomal | 2 h2o + keratan sulfate ii (core 2-linked), degradation product 3 -> n-acetyl-d-glucosamine + H+ + sulfate + keratan sulfate ii (core 2-linked), degradation product 5 | lysosome | - | Hexa or (Hexa and LOC100756663 and LOC100756951 and LOC100766960) | -
beta-galactosidase, lysosomal | h2o + keratan sulfate ii (core 2-linked), degradation product 5 -> d-galactose + keratan sulfate ii (core 2-linked), degradation product 6 | lysosome | - | (Ctsa and Glb1 and Galns and Neu1) or (Ctsa and Glb1) | -
Beta-N-Acetylhexosaminidase A, Lysosomal | 2 h2o + keratan sulfate ii (core 2-linked), degradation product 6 -> n-acetyl-d-glucosamine + H+ + sulfate + keratan sulfate ii (core 2-linked), degradation product 8 | lysosome | - | Hexa or (Hexa and LOC100756663 and LOC100756951 and LOC100766960) | -
beta-galactosidase, lysosomal | h2o + keratan sulfate ii (core 2-linked), degradation product 8 -> d-galactose + keratan sulfate ii (core 2-linked), degradation product 9 | lysosome | - | (Ctsa and Glb1 and Galns and Neu1) or (Ctsa and Glb1) | -
beta-N-acetylhexosaminidase, lysosomal | h2o + keratan sulfate ii (core 2-linked), degradation product 9 -> n-acetyl-d-glucosamine + f1alpha | lysosome | - | (Hexa and (LOC100756663 or LOC100756951 or LOC100766960)) or Hexa or LOC100756663 or LOC100756951 or LOC100766960 | -
beta-galactosidase, lysosomal | h2o + f1alpha -> d-galactose + core6 g | lysosome | - | (Ctsa and Glb1 and Galns and Neu1) or (Ctsa and Glb1) | -
N-acetylglucosaminidase, lysosomal | h2o + core6 g -> n-acetyl-d-glucosamine + tn antigen g | lysosome | - | - | -
Alpha-N-Acetylgalactosaminidase | H+ + tn antigen g + udp c9h11n2o12p2 -> protein-linked serine residue (glycosaminoglycan attachment site) + udp-n-acetyl-d-galactosamine | lysosome | - | Naga | -
N-acetylgalactosaminidase, alpha- | H+ + tn antigen g + udp c9h11n2o12p2 -> udp-n-acetyl-d-galactosamine + protein-linked serine or threonine residue (o-glycosylation site) | lysosome | - | Naga | -
N-acetylglucosamine-6-sulfatase, lysosomal | h2o + keratan sulfate ii (core 2-linked), degradation product 3 <-> H+ + sulfate + keratan sulfate ii (core 2-linked), degradation product 4 | lysosome | - | Gns | -
beta-N-acetylhexosaminidase, lysosomal | h2o + keratan sulfate ii (core 2-linked), degradation product 4 -> n-acetyl-d-glucosamine + keratan sulfate ii (core 2-linked), degradation product 5 | lysosome | - | (Hexa and (LOC100756663 or LOC100756951 or LOC100766960)) or Hexa or LOC100756663 or LOC100756951 or LOC100766960 | -
N-acetylglucosamine-6-sulfatase, lysosomal | h2o + keratan sulfate ii (core 2-linked), degradation product 6 <-> H+ + sulfate + keratan sulfate ii (core 2-linked), degradation product 7 | lysosome | - | Gns | -
beta-N-acetylhexosaminidase, lysosomal | h2o + keratan sulfate ii (core 2-linked), degradation product 7 -> n-acetyl-d-glucosamine + keratan sulfate ii (core 2-linked), degradation product 8 | lysosome | - | (Hexa and (LOC100756663 or LOC100756951 or LOC100766960)) or Hexa or LOC100756663 or LOC100756951 or LOC100766960 | -
galactose-6-sulfate sulfatase, lysosomal | h2o + keratan sulfate ii (core 4-linked), degradation product 1 <-> H+ + sulfate + keratan sulfate ii (core 4-linked), degradation product 2 | lysosome | - | Ctsa and Glb1 and Galns and Neu1 | -
beta-galactosidase, lysosomal | 2 h2o + keratan sulfate ii (core 4-linked), degradation product 2 -> 2 d-galactose + keratan sulfate ii (core 4-linked), degradation product 3 | lysosome | - | (Ctsa and Glb1 and Galns and Neu1) or (Ctsa and Glb1) | -
Beta-N-Acetylhexosaminidase A, Lysosomal | 3 h2o + keratan sulfate ii (core 4-linked), degradation product 3 -> 2 n-acetyl-d-glucosamine + H+ + sulfate + keratan sulfate ii (core 2-linked), degradation product 5 | lysosome | - | Hexa or (Hexa and LOC100756663 and LOC100756951 and LOC100766960) | -
N-acetylglucosamine-6-sulfatase, lysosomal | h2o + keratan sulfate ii (core 4-linked), degradation product 3 <-> H+ + sulfate + keratan sulfate ii (core 4-linked), degradation product 4 | lysosome | - | Gns | -
beta-N-acetylhexosaminidase, lysosomal | 2 h2o + keratan sulfate ii (core 4-linked), degradation product 4 -> 2 n-acetyl-d-glucosamine + keratan sulfate ii (core 2-linked), degradation product 5 | lysosome | - | (Hexa and (LOC100756663 or LOC100756951 or LOC100766960)) or Hexa or LOC100756663 or LOC100756951 or LOC100766960 | -
N-acetylglucosamine-6-sulfatase, lysosomal | h2o + keratan sulfate i, degradation product 36 -> H+ + sulfate + keratan sulfate i, degradation product 37 | lysosome | - | Gns | -
beta-N-acetylhexosaminidase, lysosomal | h2o + keratan sulfate i, degradation product 37 -> n-acetyl-d-glucosamine + keratan sulfate i, degradation product 38 | lysosome | - | (Hexa and (LOC100756663 or LOC100756951 or LOC100766960)) or Hexa or LOC100756663 or LOC100756951 or LOC100766960 | -
N-acetylglucosamine-6-sulfatase, lysosomal | h2o + keratan sulfate i, degradation product 33 -> H+ + sulfate + keratan sulfate i, degradation product 34 | lysosome | - | Gns | -
beta-N-acetylhexosaminidase, lysosomal | h2o + keratan sulfate i, degradation product 34 -> n-acetyl-d-glucosamine + keratan sulfate i, degradation product 35 | lysosome | - | (Hexa and (LOC100756663 or LOC100756951 or LOC100766960)) or Hexa or LOC100756663 or LOC100756951 or LOC100766960 | -
N-acetylglucosamine-6-sulfatase, lysosomal | h2o + keratan sulfate i, degradation product 30 -> H+ + sulfate + keratan sulfate i, degradation product 31 | lysosome | - | Gns | -
beta-N-acetylhexosaminidase, lysosomal | h2o + keratan sulfate i, degradation product 31 -> n-acetyl-d-glucosamine + keratan sulfate i, degradation product 32 | lysosome | - | (Hexa and (LOC100756663 or LOC100756951 or LOC100766960)) or Hexa or LOC100756663 or LOC100756951 or LOC100766960 | -
N-acetylglucosamine-6-sulfatase, lysosomal | h2o + keratan sulfate i, degradation product 27 -> H+ + sulfate + keratan sulfate i, degradation product 28 | lysosome | - | Gns | -
beta-N-acetylhexosaminidase, lysosomal | h2o + keratan sulfate i, degradation product 28 -> n-acetyl-d-glucosamine + keratan sulfate i, degradation product 29 | lysosome | - | (Hexa and (LOC100756663 or LOC100756951 or LOC100766960)) or Hexa or LOC100756663 or LOC100756951 or LOC100766960 | -
N-acetylglucosamine-6-sulfatase, lysosomal | h2o + keratan sulfate i, degradation product 24 -> H+ + sulfate + keratan sulfate i, degradation product 25 | lysosome | - | Gns | -
beta-N-acetylhexosaminidase, lysosomal | h2o + keratan sulfate i, degradation product 25 -> n-acetyl-d-glucosamine + keratan sulfate i, degradation product 26 | lysosome | - | (Hexa and (LOC100756663 or LOC100756951 or LOC100766960)) or Hexa or LOC100756663 or LOC100756951 or LOC100766960 | -
N-acetylglucosamine-6-sulfatase, lysosomal | h2o + keratan sulfate i, degradation product 21 -> H+ + sulfate + keratan sulfate i, degradation product 22 | lysosome | - | Gns | -
beta-N-acetylhexosaminidase, lysosomal | h2o + keratan sulfate i, degradation product 22 -> n-acetyl-d-glucosamine + keratan sulfate i, degradation product 23 | lysosome | - | (Hexa and (LOC100756663 or LOC100756951 or LOC100766960)) or Hexa or LOC100756663 or LOC100756951 or LOC100766960 | -
N-acetylglucosamine-6-sulfatase, lysosomal | h2o + keratan sulfate i, degradation product 18 -> H+ + sulfate + keratan sulfate i, degradation product 19 | lysosome | - | Gns | -
beta-N-acetylhexosaminidase, lysosomal | h2o + keratan sulfate i, degradation product 19 -> n-acetyl-d-glucosamine + keratan sulfate i, degradation product 20 | lysosome | - | (Hexa and (LOC100756663 or LOC100756951 or LOC100766960)) or Hexa or LOC100756663 or LOC100756951 or LOC100766960 | -
N-acetylglucosamine-6-sulfatase, lysosomal | h2o + keratan sulfate i, degradation product 15 -> H+ + sulfate + keratan sulfate i, degradation product 16 | lysosome | - | Gns | -
beta-N-acetylhexosaminidase, lysosomal | h2o + keratan sulfate i, degradation product 16 -> n-acetyl-d-glucosamine + keratan sulfate i, degradation product 17 | lysosome | - | (Hexa and (LOC100756663 or LOC100756951 or LOC100766960)) or Hexa or LOC100756663 or LOC100756951 or LOC100766960 | -
N-acetylglucosamine-6-sulfatase, lysosomal | h2o + keratan sulfate i, degradation product 12 -> H+ + sulfate + keratan sulfate i, degradation product 13 | lysosome | - | Gns | -
beta-N-acetylhexosaminidase, lysosomal | h2o + keratan sulfate i, degradation product 13 -> n-acetyl-d-glucosamine + keratan sulfate i, degradation product 14 | lysosome | - | (Hexa and (LOC100756663 or LOC100756951 or LOC100766960)) or Hexa or LOC100756663 or LOC100756951 or LOC100766960 | -
N-acetylglucosamine-6-sulfatase, lysosomal | h2o + keratan sulfate i, degradation product 9 -> H+ + sulfate + keratan sulfate i, degradation product 10 | lysosome | - | Gns | -
beta-N-acetylhexosaminidase, lysosomal | h2o + keratan sulfate i, degradation product 10 -> n-acetyl-d-glucosamine + keratan sulfate i, degradation product 11 | lysosome | - | (Hexa and (LOC100756663 or LOC100756951 or LOC100766960)) or Hexa or LOC100756663 or LOC100756951 or LOC100766960 | -
N-acetylglucosamine-6-sulfatase, lysosomal | h2o + keratan sulfate i, degradation product 6 -> H+ + sulfate + keratan sulfate i, degradation product 7 | lysosome | - | Gns | -
beta-N-acetylhexosaminidase, lysosomal | 2 h2o + keratan sulfate i, degradation product 7 -> 2 n-acetyl-d-glucosamine + keratan sulfate i, degradation product 8 | lysosome | - | (Hexa and (LOC100756663 or LOC100756951 or LOC100766960)) or Hexa or LOC100756663 or LOC100756951 or LOC100766960 | -
sialidase, lysosomal | h2o + keratan sulfate ii (core 2-linked) -> n-acetylneuraminate + keratan sulfate ii (core 2-linked), degradation product 1 | lysosome | - | Ctsa and Glb1 and Galns and Neu1 | -
sialidase, lysosomal | h2o + keratan sulfate ii (core 4-linked) -> n-acetylneuraminate + keratan sulfate ii (core 4-linked), degradation product 1 | lysosome | - | Ctsa and Glb1 and Galns and Neu1 | -

Genes: Naga, Hexa, LOC100756663, LOC100756951, LOC100766960, Fuca1, Ctsa, Glb1, Galns, Neu1, Aga, Gns